One subsystem of Luo2022 - iLJ1162-genome-scale metabolic network Shewanella oneidensis MR-1 (matthew169169/aivc), a genome-scale metabolic model of Shewanella oneidensis MR-1: 26 reactions and 18 genes.
The model file names no subsystems; reactions are grouped by the subsystem or pathway that their identifiers have in BiGG, VMH, KEGG or MetaCyc, so a group may be only a fragment of its pathway.

reaction | equation | compartment | EC | gene rule | PMID
GTP 8 9 hydrolase | H2O + GTP → H+ + Formamidopyrimidine nucleoside triphosphate | cytosol | 3.5.4.16 | G_SO_4254 [SO_4254] | -
formamidopyrimidine nucleoside triphosphate amidohydrolase | H2O + Formamidopyrimidine nucleoside triphosphate → Formate + H+ + 2,5-Diaminopyrimidine nucleoside triphosphate | cytosol | 3.5.4.16 | G_SO_4254 [SO_4254] | -
2 5 Diaminopyrimidine nucleoside triphosphate mutase | 2,5-Diaminopyrimidine nucleoside triphosphate → 2,5-Diamino-6-(5'-triphosphoryl-3',4'-trihydroxy-2'-oxopentyl)- amino-4-oxopyrimidine | cytosol | 3.5.4.16 | G_SO_4254 [SO_4254] | -
2 Amino 4 hydroxy 6 erythro 1 2 3 trihydroxypropyl dihydropteridine triphosphate hydrolase | 2,5-Diamino-6-(5'-triphosphoryl-3',4'-trihydroxy-2'-oxopentyl)- amino-4-oxopyrimidine → H2O + 7,8-Dihydroneopterin 3'-triphosphate | cytosol | 3.5.4.16 | G_SO_4254 [SO_4254] | -
2 Amino 4 hydroxy 6 erythro 1 2 3 trihydroxypropyl dihydropteridine triphosphate phosphohydrolase alkaline optimum | 3 H2O + 7,8-Dihydroneopterin 3'-triphosphate → 3 Phosphate + 2 H+ + Dihydroneopterin | cytosol | 3.1.3.1 | G_SO_0830 [SO_0830] | -
2 amino 4 hydroxy 6 D erythro 1 2 3 trihydroxypropyl 7 8 dihydropteridine glycolaldehyde lyase | Dihydroneopterin → Glycolaldehyde + 6-hydroxymethyl dihydropterin | cytosol | 4.1.2.25 | G_SO_1291 [SO_1291] | -
2_amino_4_hydroxy_6_D_erythro_1_2_3_trihydroxypropyl_7_8_dihydropteridine_glycolaldehyde_lyase_c0 (reversible) | Glycolaldehyde + 6-hydroxymethyl dihydropterin → Dihydroneopterin | cytosol | 4.1.2.25 | G_SO_1291 [SO_1291] | -
ATP 2 amino 4 hydroxy 6 hydroxymethyl 7 8 dihydropteridine 6 pyrophosphotransferase | ATP + 6-hydroxymethyl dihydropterin → AMP + 2 H+ + 2-Amino-4-hydroxy-6-hydroxymethyl-7-8-dihydropteridinediphosphate | cytosol | 2.7.6.3 | G_SO_1292 [SO_1292] | -
2 amino 4 hydroxy 6 hydroxymethyl 7 8 dihydropteridine diphosphate 4 aminobenzoate 2 amino 4 hydroxydihydropteridine 6 methenyltransferase | ABEE + 2-Amino-4-hydroxy-6-hydroxymethyl-7-8-dihydropteridinediphosphate → PPi + Dihydropteroate | cytosol | 2.5.1.15 | G_SO_1198 [SO_1198] | -
7,8-dihydropteroate:L-glutamate ligase (ADP-forming) | ATP + L-Glutamate + Dihydropteroate → ADP + Phosphate + H+ + Dihydrofolate | cytosol | 6.3.2.17 | G_SO_3067 [SO_3067] | -
2 amino 4 hydroxy 6 hydroxymethyl 7 8 dihydropteridine 4 aminobenzoate 2 amino 4 hydroxydihydropteridine 6 methenyltransferase | H2O + Dihydropteroate → ABEE + 6-hydroxymethyl dihydropterin | cytosol | 2.5.1.15 | G_SO_1198 [SO_1198] | -
ATP 2 amino 4 hydroxy 6 hydroxymethyl 7 8 dihydropteridine 6 pyrophosphotransferase | ATP + 6-hydroxymethyl dihydropterin → AMP + 2 H+ + 2-Amino-4-hydroxy-6-hydroxymethyl-7-8-dihydropteridinediphosphate | cytosol | 2.7.6.3 | G_SO_0871 [SO_0871] | -
2 Amino 4 hydroxy 6 erythro 1 2 3 trihydroxypropyl dihydropteridine triphosphate phosphohydrolase alkaline optimum | 3 H2O + 7,8-Dihydroneopterin 3'-triphosphate → 3 Phosphate + 2 H+ + Dihydroneopterin | cytosol | 3.1.3.1 | 211586.77.peg.694 | -
2 Amino 4 hydroxy 6 erythro 1 2 3 trihydroxypropyl dihydropteridine triphosphate phosphohydrolase alkaline optimum | 3 H2O + 7,8-Dihydroneopterin 3'-triphosphate → 3 Phosphate + 2 H+ + Dihydroneopterin | cytosol | 3.1.3.1 | G_SO_2281 [SO_2281] | -
2 Amino 4 hydroxy 6 erythro 1 2 3 trihydroxypropyl dihydropteridine triphosphate phosphohydrolase alkaline optimum | 3 H2O + 7,8-Dihydroneopterin 3'-triphosphate → 3 Phosphate + 2 H+ + Dihydroneopterin | cytosol | 3.1.3.1 | 211586.77.peg.693 | -
2 Amino 4 hydroxy 6 erythro 1 2 3 trihydroxypropyl dihydropteridine triphosphate phosphohydrolase alkaline optimum | 3 H2O + 7,8-Dihydroneopterin 3'-triphosphate → 3 Phosphate + 2 H+ + Dihydroneopterin | cytosol | 3.1.3.1 | G_SO_0806 [SO_0806] | -
2 Amino 4 hydroxy 6 erythro 1 2 3 trihydroxypropyl dihydropteridine triphosphate phosphohydrolase alkaline optimum | 3 H2O + 7,8-Dihydroneopterin 3'-triphosphate → 3 Phosphate + 2 H+ + Dihydroneopterin | cytosol | 3.1.3.1 | G_SO_2385 [SO_2385] | -
Dihydroneopterin triphosphate pyrophosphatase | H2O + 7,8-Dihydroneopterin 3'-triphosphate → PPi + H+ + Dihydroneopterin phosphate | cytosol | 3.6.1.67 | - | -
Dihydroneopterin monophosphate dephosphorylase | H2O + Dihydroneopterin phosphate → Phosphate + Dihydroneopterin | cytosol | 3.6.1.- | - | -
2_5_Diaminopyrimidine_nucleoside_triphosphate_mutase_c0 (reversible) | 2,5-Diamino-6-(5'-triphosphoryl-3',4'-trihydroxy-2'-oxopentyl)- amino-4-oxopyrimidine → 2,5-Diaminopyrimidine nucleoside triphosphate | cytosol | 3.5.4.16 | G_SO_4254 [SO_4254] | -
5 6 7 8 tetrahydrobiopterin NAD plus oxidoreductase | NADH + H+ + Dihydrobiopterin → NAD + Tetrahydrobiopterin | cytosol | 1.5.1.34, 1.6.99.7 | G_SO_3715 [SO_3715] | -
5 6 7 8 tetrahydrobiopterin NADP plus oxidoreductase | NADPH + H+ + Dihydrobiopterin → NADP + Tetrahydrobiopterin | cytosol | 1.5.1.34 | G_SO_3715 [SO_3715] | -
Tetrahydrofolate:L-glutamate gamma-ligase (ADP-forming) | ATP + L-Glutamate + Tetrahydrofolate → ADP + Phosphate + H+ + THF-L-glutamate | cytosol | 6.3.2.17 | G_SO_3067 [SO_3067] | -
chorismate:L-glutamine aminotransferase | L-Glutamine + Chorismate → L-Glutamate + ADC | cytosol | 2.6.1.85 | G_SO_0613 [SO_0613] and G_SO_2221 [SO_2221] and G_SO_3020 [SO_3020] and G_SO_3019 [SO_3019] | -
chorismate_L_glutamine_aminotransferase_c0 (reversible) | L-Glutamate + ADC → L-Glutamine + Chorismate | cytosol | 2.6.1.85 | G_SO_0613 [SO_0613] and G_SO_2221 [SO_2221] and G_SO_3020 [SO_3020] and G_SO_3019 [SO_3019] | -
4-amino-4-deoxychorismate pyruvate-lyase | ADC → Pyruvate + H+ + ABEE | cytosol | 4.1.3.38 | G_SO_2615 [SO_2615] | -

Genes: G_SO_4254, G_SO_3067, G_SO_0613, G_SO_2221, G_SO_3020, G_SO_3019, G_SO_3715, G_SO_1198, G_SO_1292, G_SO_0871, G_SO_1291, G_SO_0830, 211586.77.peg.694, G_SO_2281, 211586.77.peg.693, G_SO_0806, G_SO_2385, G_SO_2615

Subsystem: Folate biosynthesis